Cardiolipin Biosynthesis CL(22:6(4Z,7Z,10Z,13Z,16Z,19Z)/22:6(4Z,7Z,10Z,13Z,16Z,19Z)/20:4(5Z,8Z,11Z,14Z)/20:3(11Z,14Z,17Z)) (SMP0288022)

Organism: Homo sapiens
Category: Metabolite Pathway / Metabolic

Description
Cardiolipin (CL) is an important component of the inner mitochondrial membrane where it constitutes about 20% of the total lipid composition. It is essential for the optimal function of numerous enzymes that are involved in mitochondrial energy metabolism (Wikipedia). Cardiolipin biosynthesis occurs mainly in the mitochondria, but there also exists an alternative synthesis route for CDP-diacylglycerol that takes place in the endoplasmic reticulum. This second route may supplement this pathway. All membrane-localized enzymes are coloured dark green in the image. First, dihydroxyacetone phosphate (or glycerone phosphate) from glycolysis is used by the cytosolic enzyme glycerol-3-phosphate dehydrogenase [NAD(+)] to synthesize sn-glycerol 3-phosphate. Second, the mitochondrial outer membrane enzyme glycerol-3-phosphate acyltransferase esterifies an acyl-group to the sn-1 position of sn-glycerol 3-phosphate to form 1-acyl-sn-glycerol 3-phosphate (lysophosphatidic acid or LPA). Third, the enzyme 1-acyl-sn-glycerol-3-phosphate acyltransferase converts LPA into phosphatidic acid (PA or 1,2-diacyl-sn-glycerol 3-phosphate) by esterifying an acyl-group to the sn-2 position of the glycerol backbone. PA is then transferred to the inner mitochondrial membrane to continue cardiolipin synthesis. Fourth, magnesium-dependent phosphatidate cytidylyltransferase catalyzes the conversion of PA into CDP-diacylglycerol. Fifth, CDP-diacylglycerol--glycerol-3-phosphate 3-phosphatidyltransferase synthesizes phosphatidylglycerophosphate (PGP). Sixth, phosphatidylglycerophosphatase and protein-tyrosine phosphatase dephosphorylates PGP to form phosphatidylglycerol (PG). Last, cardiolipin synthase catalyzes the synthesis of cardiolipin by transferring a phosphatidyl group from a second CDP-diacylglycerol to PG. It requires a divalent metal cation cofactor.

Reactions among these elements
1. Dihydroxyacetone phosphate + NADH => Glycerol 3-phosphate + NAD; enzyme: Glycerol-3-phosphate dehydrogenase [NAD(+)], cytoplasmic (GPD1)
2. Docosahexaenoyl-CoA + Glycerol 3-phosphate => Coenzyme A + LysoPA(22:6(4Z,7Z,10Z,13Z,16Z,19Z)/0:0); enzyme: Glycerol-3-phosphate acyltransferase (GPAM)
3. LysoPA(22:6(4Z,7Z,10Z,13Z,16Z,19Z)/0:0) + Docosahexaenoyl-CoA => PA(22:6(4Z,7Z,10Z,13Z,16Z,19Z)/22:6(4Z,7Z,10Z,13Z,16Z,19Z)) + Coenzyme A; enzyme: 1-Acyl-sn-glycerol-3-phosphate acyltransferase epsilon (AGPAT5)
4. Cytidine triphosphate + PA(22:6(4Z,7Z,10Z,13Z,16Z,19Z)/22:6(4Z,7Z,10Z,13Z,16Z,19Z)) => Pyrophosphate + CDP-DG(22:6(4Z,7Z,10Z,13Z,16Z,19Z)/22:6(4Z,7Z,10Z,13Z,16Z,19Z)); enzyme: Phosphatidate cytidylyltransferase 2 (CDS2)
5. CDP-DG(22:6(4Z,7Z,10Z,13Z,16Z,19Z)/22:6(4Z,7Z,10Z,13Z,16Z,19Z)) + Glycerol 3-phosphate => PGP(22:6(4Z,7Z,10Z,13Z,16Z,19Z)/22:6(4Z,7Z,10Z,13Z,16Z,19Z)) + Cytidine monophosphate; enzyme: CDP-diacylglycerol--glycerol-3-phosphate 3-phosphatidyltransferase, mitochondrial (PGS1)

Proteins
Glycerol-3-phosphate dehydrogenase [NAD(+)], cytoplasmic (GPD1, P21695); 1-Acyl-sn-glycerol-3-phosphate acyltransferase epsilon (AGPAT5, Q9NUQ2); Phosphatidate cytidylyltransferase 2 (CDS2, O95674); CDP-diacylglycerol--glycerol-3-phosphate 3-phosphatidyltransferase, mitochondrial (PGS1, Q32NB8); Phosphatidylglycerophosphatase and protein-tyrosine phosphatase 1 (PTPMT1, Q8WUK0); Cardiolipin synthase (CRLS1, Q9UJA2); Glycerol-3-phosphate acyltransferase

Genes in the diagram
GPAM

Metabolites
CDP-DG(22:6(4Z,7Z,10Z,13Z,16Z,19Z)/22:6(4Z,7Z,10Z,13Z,16Z,19Z)); Coenzyme A; Cytidine monophosphate; Cytidine triphosphate; Dihydroxyacetone phosphate; Docosahexaenoyl-CoA; Glycerol 3-phosphate; Hydrogen Ion; LysoPA(22:6(4Z,7Z,10Z,13Z,16Z,19Z)/0:0); NAD; NADH; PA(22:6(4Z,7Z,10Z,13Z,16Z,19Z)/22:6(4Z,7Z,10Z,13Z,16Z,19Z)); PG(16:0/16:0); PGP(22:6(4Z,7Z,10Z,13Z,16Z,19Z)/22:6(4Z,7Z,10Z,13Z,16Z,19Z)); Phosphate; Pyrophosphate; Water

References
PMID 16678169, PMID 21173190, PMID 22409430, PMID 16460752, PMID 24549054, PMID 7772607, PMID 14702039, PMID 17974005